Arginine biosynthesis - Paenibacillus sp. RUD330
KEGG pathway prud00220
Organism: Paenibacillus sp. RUD330 (Prokaryotes > Bacteria > Bacilli > Paenibacillus)
Derived from the reference map by orthology, which does not show that the pathway is active here.
Only part of this genome's gene assignments is listed here.
Class: Metabolism > Amino acid metabolism

[Ornithine-ammonia cycle (module M00978, partly present)]
Step 1: Ammonia => L-Glutamine. ATP + L-Glutamate + Ammonia <=> ADP + Orthophosphate + L-Glutamine (R00253, EC 6.3.1.2). Catalysed by glutamine synthetase: glnA (CIC07_03370), glnA (CIC07_10885).
Step 2: L-Glutamine => Carbamoyl phosphate. 2 ATP + L-Glutamine + HCO3- + H2O <=> 2 ADP + Orthophosphate + L-Glutamate + Carbamoyl phosphate (R00575, EC 6.3.5.5). Catalysed by carbamoyl-phosphate synthase large subunit: carB (CIC07_07080); carbamoyl-phosphate synthase small subunit: carA (CIC07_07085).
Step 3: Carbamoyl phosphate => L-Citrulline. Carbamoyl phosphate + L-Ornithine <=> Orthophosphate + L-Citrulline (R01398, EC 2.1.3.3). Catalysed by ornithine carbamoyltransferase: argF (CIC07_14480).
Step 4: L-Citrulline => N-(L-Arginino)succinate. Reaction R01954.
Step 5: N-(L-Arginino)succinate => L-Arginine. N-(L-Arginino)succinate <=> Fumarate + L-Arginine (R01086, EC 4.3.2.1). Catalysed by argininosuccinate lyase: argH (CIC07_14470).
Step 6: L-Arginine => CO2 + Ammonia. Reaction R13308.

[Further reactions]
  N-Acetyl-L-glutamate => N-Acetyl-L-glutamate 5-phosphate. ATP + N-Acetyl-L-glutamate <=> ADP + N-Acetyl-L-glutamate 5-phosphate (R02649, EC 2.7.2.8). Catalysed by acetylglutamate kinase: argB (CIC07_14495).
  L-Arginine => L-Ornithine + Urea. L-Arginine + H2O <=> L-Ornithine + Urea (R00551, EC 3.5.3.1). Catalysed by arginase: rocF (CIC07_06090), rocF (CIC07_11940).
  L-Glutamine => Ammonia. L-Glutamine + H2O <=> L-Glutamate + Ammonia (R00256, EC 3.5.1.2, 6.3.5.5). Catalysed by glutaminase: glsA (CIC07_04920); carbamoyl-phosphate synthase large subunit: carB; carbamoyl-phosphate synthase small subunit: carA; phosphoribosylformylglycinamidine synthase subunit PurQ / glutaminase: purQ (CIC07_13410).
  Urea => Ammonia + HCO3-. Urea + 2 H2O <=> HCO3- + 2 Ammonia (R13420, EC 3.5.1.5). Catalysed by urease subunit alpha: ureC (CIC07_08950); urease subunit gamma: CIC07_08960.
